Path2Models BMID000000141872: Glyoxylate and dicarboxylate metabolism
Organism: Burkholderia sp. YI23
38 reactions and 83 genes.
The model assigns no subsystems; reactions are grouped by the KEGG pathway of their KEGG reaction, so a group may be only a fragment of its pathway. Arrows are two-way because the pipeline did not curate directions.

reaction | equation | compartment | EC | gene rule | PMID
isocitrate hydro-lyase (cis-aconitate-forming) | H2O + cis-aconitate(3-) <-> isocitrate(3-) | intracellular | 4.2.1.3 | BYI23_B011940 or BYI23_C008500 | -
isocitrate glyoxylate-lyase (succinate-forming) | isocitrate(3-) <-> succinate(2-) + glyoxylate | intracellular | 4.1.3.1 | BYI23_A010280 | -
L-Serine:glyoxylate aminotransferase | L-serine + glyoxylate <-> glycine + 3-hydroxypyruvate | intracellular | 2.6.1.45 | BYI23_D007780 or BYI23_A021710 or BYI23_C011530 or BYI23_D006640 | -
5,10-Methylenetetrahydrofolate:glycine hydroxymethyltransferase | (6R)-5,10-methylenetetrahydrofolate + H2O + glycine <-> L-serine + (6S)-5,6,7,8-tetrahydrofolate | intracellular | 2.1.2.1 | BYI23_A021710 or BYI23_C011530 or BYI23_D006640 or BYI23_A026280 | -
10-Formyltetrahydrofolate amidohydrolase | H2O + 10-formyltetrahydrofolate(2-) <-> H(+) + formate + (6S)-5,6,7,8-tetrahydrofolate | intracellular | 3.5.1.10 | BYI23_A002690 or BYI23_B012500 | -
N-Formyl-L-kynurenine amidohydrolase | H(+) + L-kynurenine zwitterion + formate <-> N-formyl-L-kynurenine zwitterion + H2O | intracellular | 3.5.1.9 | BYI23_A021570 | -
Formamide amidohydrolase | formamide + H2O <-> NH4(+) + formate | intracellular | 3.5.1.49 | BYI23_B002220 | -
Formate:NAD+ oxidoreductase | formate + NAD(+) <-> NADH(2-) + CO(2) | intracellular | 1.2.1.2 | BYI23_A019990 or BYI23_A020000 or BYI23_A020010 or BYI23_A020020 or BYI23_B000300 or BYI23_B000310 or BYI23_B000320 or BYI23_B000330 | -
oxalyl-CoA carboxy-lyase (formyl-CoA-forming) | H(+) + oxalyl-CoA(5-) <-> CO(2) + formyl-CoA(4-) | intracellular | 4.1.1.8 | BYI23_A013920 | -
glyoxylate carboxy-lyase (dimerizing; tartronate-semialdehyde-forming) | H(+) + 2 glyoxylate <-> CO(2) + 2-hydroxy-3-oxopropanoate | intracellular | 4.1.1.47 | BYI23_A011640 | -
hydroxypyruvate aldose-ketose-isomerase | 3-hydroxypyruvate <-> 2-hydroxy-3-oxopropanoate | intracellular | 5.3.1.22 | BYI23_A011630 or BYI23_B012050 | -
(R)-Glycerate:NAD+ oxidoreductase | H(+) + NADH(2-) + 2-hydroxy-3-oxopropanoate <-> D-glycerate + NAD(+) | intracellular | 1.1.1.-, 1.1.1.60 | BYI23_A011620 or BYI23_A025110 | -
ATP:(R)-glycerate 3-phosphotransferase | H(+) + 3-phospho-D-glycerate + ADP <-> D-glycerate + ATP | intracellular | 2.7.1.31 | BYI23_A012120 | -
D-Glycerate:NAD+ 2-oxidoreductase | H(+) + NADH(2-) + 3-hydroxypyruvate <-> D-glycerate + NAD(+) | intracellular | 1.1.1.26, 1.1.1.29, 1.1.1.79, 1.1.1.81 | BYI23_A000770 or BYI23_C009010 or BYI23_D015380 | -
D-Glycerate:NADP+ 2-oxidoreductase | H(+) + 3-hydroxypyruvate + NADPH <-> D-glycerate + NADP(+) | intracellular | 1.1.1.79, 1.1.1.81, 1.1.1.92 | BYI23_A000770 or BYI23_C009010 or BYI23_D015380 | -
(R)-Glycerate:NADP+ oxidoreductase | H(+) + 2-hydroxy-3-oxopropanoate + NADPH <-> D-glycerate + NADP(+) | intracellular | 1.1.1.60 | BYI23_A011620 or BYI23_A025110 | -
glycolate:NADP+ oxidoreductase | H(+) + NADPH + glyoxylate <-> glycolate + NADP(+) | intracellular | 1.1.1.26, 1.1.1.79 | BYI23_A000770 or BYI23_C009010 or BYI23_A003700 or BYI23_A003710 or BYI23_A003720 | -
Glycolate:oxygen 2-oxidoreductase | hydrogen peroxide + glyoxylate <-> glycolate + dioxygen | intracellular | 1.1.3.-, 1.1.3.15 | BYI23_A003700 or BYI23_A003710 or BYI23_A003720 or BYI23_A000770 or BYI23_C009010 | -
glycolaldehyde:NAD+ oxidoreductase | H2O + glycolaldehyde + NAD(+) <-> 2 H(+) + NADH(2-) + glycolate | intracellular | 1.2.1.21 | BYI23_C005900 or BYI23_D011860 | -
2-Phosphoglycolate phosphohydrolase | H2O + 2-phosphonatoglycolate(3-) <-> glycolate + phosphate | intracellular | 3.1.3.18 | BYI23_A019150 or BYI23_A019960 or BYI23_A023120 | -
Glycolate:NAD+ oxidoreductase | H(+) + NADH(2-) + glyoxylate <-> glycolate + NAD(+) | intracellular | 1.1.1.26, 1.1.1.29, 1.1.1.79 | BYI23_A000770 or BYI23_A003700 or BYI23_A003710 or BYI23_A003720 or BYI23_C009010 | -
glycolate:acceptor 2-oxidoreductase | AH2 + glyoxylate <-> glycolate + an oxidized electron acceptor | intracellular | 1.1.99.14 | BYI23_A000770 or BYI23_A003700 or BYI23_A003710 or BYI23_A003720 or BYI23_C009010 | -
(S)-malate:NAD+ oxidoreductase | H(+) + NADH(2-) + oxaloacetate <-> NAD(+) + (S)-malate | intracellular | 1.1.1.299, 1.1.1.37, 1.1.1.38 | BYI23_B011890 | -
acetyl-CoA:glyoxylate C-acetyltransferase (thioester-hydrolysing, carboxymethyl-forming) | H2O + acetyl-CoA(4-) + glyoxylate <-> H(+) + CoA + (S)-malate | intracellular | 2.3.3.9, 4.1.3.2 | BYI23_A010240 or BYI23_D009230 | -
meso-tartrate:NAD+ oxidoreductase | H(+) + NADH(2-) + 2-hydroxy-3-oxosuccinate(2-) <-> (2R,3S)-tartrate + NAD(+) | intracellular | 1.1.1.93, 1.3.1.7 | BYI23_C009040 or BYI23_C009750 or BYI23_D007600 | -
R06180 | H(+) + NADH(2-) + 2-hydroxy-3-oxosuccinate(2-) <-> NAD(+) + L-tartrate | intracellular | 1.1.1.93 | BYI23_C009040 or BYI23_C009750 or BYI23_D007600 | -
glycine synthase | glycine + (6S)-5,6,7,8-tetrahydrofolate + NAD(+) <-> NADH(2-) + CO(2) + NH4(+) + (6R)-5,10-methylenetetrahydrofolate | intracellular | 1.4.4.2, 1.8.1.4, 2.1.2.10 | BYI23_A026270 or BYI23_A026280 | -
L-Glutamate:ammonia ligase (ADP-forming) | H(+) + L-glutamine zwitterion + ADP + phosphate <-> NH4(+) + ATP + L-glutamate | intracellular | 6.3.1.2 | BYI23_A008850 or BYI23_B002810 or BYI23_D003180 | -
Glycine:2-oxoglutarate aminotransferase | 2-oxoglutarate + glycine <-> glyoxylate + L-glutamate | intracellular | 2.6.1.4, 2.6.1.44 | BYI23_D007780 | -
4-hydroxy-2-oxoglutarate glyoxylate-lyase (pyruvate-forming) | pyruvate + glyoxylate <-> 4-hydroxy-2-oxoglutarate(2-) | intracellular | 4.1.1.3, 4.1.2.14, 4.1.3.16 | BYI23_A021940 | -
(R,R)-tartrate hydro-lyase (oxaloacetate-forming) | H2O + oxaloacetate <-> L-tartrate | intracellular | 4.2.1.32, 4.2.1.81 | BYI23_D015400 or BYI23_D015410 | -
D-Ribulose 1,5-bisphosphate oxygenase | 2 H(+) + 3-phospho-D-glycerate + 2-phosphonatoglycolate(3-) <-> D-ribulose 1,5-bisphosphate(4-) + dioxygen | intracellular | 4.1.1.-, 4.1.1.39 | BYI23_B014300 or BYI23_B014310 or BYI23_D003670 or BYI23_A020410 or BYI23_A027440 or BYI23_B011200 or BYI23_D011270 or BYI23_E002430 | -
hydrogen-peroxide:hydrogen-peroxide oxidoreductase | 2 H2O + dioxygen <-> 2 hydrogen peroxide | intracellular | 1.11.1.21, 1.11.1.6 | BYI23_A003650 or BYI23_B009790 or BYI23_C003790 or BYI23_C010490 | -
(R)-3-Hydroxybutanoyl-CoA:NADP+ oxidoreductase | H(+) + acetoacetyl-CoA(4-) + NADPH <-> (R)-3-hydroxybutanoyl-CoA(4-) + NADP(+) | intracellular | 1.1.1.36 | BYI23_A015230 or BYI23_D011240 | -
citrate hydro-lyase (cis-aconitate-forming) | H2O + cis-aconitate(3-) <-> citrate | intracellular | 4.2.1.3, 4.2.1.4 | BYI23_B011940 or BYI23_C008500 | -
acetyl-CoA:oxaloacetate C-acetyltransferase (thioester-hydrolysing) | H2O + acetyl-CoA(4-) + oxaloacetate <-> H(+) + CoA + citrate | intracellular | 2.3.3.1, 2.3.3.3, 4.1.3.7 | BYI23_B011820 or BYI23_C005420 or BYI23_C006780 or BYI23_D008740 or BYI23_B011900 or BYI23_C007910 or BYI23_C007980 or BYI23_D005990 or BYI23_D006110 | -
Acetyl-CoA:acetyl-CoA C-acetyltransferase | CoA + acetoacetyl-CoA(4-) <-> 2 acetyl-CoA(4-) | intracellular | 2.3.1.16, 2.3.1.9 | BYI23_A000880 or BYI23_A012380 or BYI23_A015160 or BYI23_A015240 or BYI23_A016090 or BYI23_C001360 or BYI23_D005760 or BYI23_F000590 | -
(R)-Methylmalonyl-CoA CoA-carbonylmutase | succinyl-CoA(5-) <-> (R)-methylmalonyl-CoA(5-) | intracellular | 5.4.99.2 | BYI23_B001320 | -